ROS detoxification in Staphylococcus aureus M0216
Subsystem of AGORA2 Staphylococcus aureus M0216, a genome-scale metabolic model of Staphylococcus aureus M0216, version 2.01. It holds 3 reactions and 8 genes.

- 2 H+ + 2 superoxide => Hydrogen peroxide + O2 in the cytosol. Superoxide Dismutase (EC 1.15.1.1), encoded by (UGG_RS09060 or UGG_RS15605) or (UGG_RS15605 or UGG_RS09060).
- Hydrogen peroxide + Reduced thioredoxin => 2 H2O + Oxidized thioredoxin in the cytosol. hydrogen peroxide reductase (thioredoxin) (EC 1.11.1.7), encoded by UGG_RS05490 or UGG_RS14120 or UGG_RS05460 or UGG_RS11255 or UGG_RS07040.
- 2 Hydrogen peroxide => 2 H2O + O2 in the cytosol. Hydrogen-Peroxide:Hydrogen-Peroxide Oxidoreductase Ec:1.11.1.6, encoded by UGG_RS08005.